One subsystem of Alcanivorax-pacificus (paromita98/RECONSTRUCTION-OF-GENOME-SCALE-METABOLIC-MODEL), a genome-scale metabolic model of Isoalcanivorax pacificus: 10 reactions and 10 genes.

1. ATP:L-aspartate 4-phosphotransferase, EC 2.7.2.4
   ATP + L-Aspartate ⇌ ADP + 4-Phospho-L-aspartate  (cytosol)
   Genes: NZ_CP004387_1_2537036_2535843

2. L-Aspartate-4-semialdehyde:NADP+ oxidoreductase (phosphorylating), EC 1.2.1.11
   Phosphate + NADP + L-Aspartate4-semialdehyde ⇌ H+ + NADPH + 4-Phospho-L-aspartate  (cytosol)
   Genes: NZ_CP004387_1_1828612_1829712

3. L-Aspartate-4-semialdehyde hydro-lyase (adding pyruvate and cyclizing), EC 4.3.3.7, 4.2.1.52
   Pyruvate + L-Aspartate4-semialdehyde → H2O + H+ + (2S,4S)-4-Hydroxy-2,3,4,5-tetrahydrodipicolinate  (cytosol)
   Genes: NZ_CP004387_1_1436369_1437235

4. 2,3,4,5-Tetrahydrodipicolinate:NAD+ oxidoreductase, EC 1.17.1.8, 1.3.1.26
   H+ + NADH + (2S,4S)-4-Hydroxy-2,3,4,5-tetrahydrodipicolinate → H2O + NAD + tetrahydrodipicolinate  (cytosol)
   Genes: NZ_CP004387_1_3715944_3715150

5. Succinyl-CoA:2,3,4,5-tetrahydropyridine-2,6-dicarboxylate N-succinyltransferase, EC 2.3.1.117
   H2O + Succinyl-CoA + tetrahydrodipicolinate → CoA + N-Succinyl-L-2-amino-6-oxopimelate  (cytosol)
   Genes: NZ_CP004387_1_203318_204157

6. N-Succinyl-L-2,6-diaminoheptanedioate:2-oxoglutarate amino-transferase, EC 2.6.1.17
   2-Oxoglutarate + N-Succinyl-L-2,6-diaminopimelate ⇌ L-Glutamate + N-Succinyl-L-2-amino-6-oxopimelate  (cytosol)
   Genes: NZ_CP004387_1_1332490_1331315 or NZ_CP004387_1_770591_769383

7. 2,3,4,5-Tetrahydrodipicolinate:NADP+ oxidoreductase, EC 1.17.1.8, 1.3.1.26
   H+ + NADPH + (2S,4S)-4-Hydroxy-2,3,4,5-tetrahydrodipicolinate → H2O + NADP + tetrahydrodipicolinate  (cytosol)
   Genes: NZ_CP004387_1_3715944_3715150

8. N-Succinyl-LL-2,6-diaminoheptanedioate amidohydrolase, EC 3.5.1.18
   H2O + N-Succinyl-L-2,6-diaminopimelate → Succinate + LL-2,6-Diaminopimelate  (cytosol)
   Genes: NZ_CP004387_1_2754797_2755906

9. LL-2,6-Diaminoheptanedioate 2-epimerase, EC 5.1.1.7
   LL-2,6-Diaminopimelate ⇌ meso-2,6-Diaminopimelate  (cytosol)
   Genes: NZ_CP004387_1_253137_252307

10. meso-2,6-diaminoheptanedioate carboxy-lyase (L-lysine-forming), EC 4.1.1.20
   H+ + meso-2,6-Diaminopimelate → CO2 + L-Lysine  (cytosol)
   Genes: NZ_CP004387_1_263042_261804

Genes: NZ_CP004387_1_263042_261804, NZ_CP004387_1_2537036_2535843, NZ_CP004387_1_1828612_1829712, NZ_CP004387_1_1436369_1437235, NZ_CP004387_1_2754797_2755906, NZ_CP004387_1_253137_252307, NZ_CP004387_1_3715944_3715150, NZ_CP004387_1_203318_204157, NZ_CP004387_1_1332490_1331315, NZ_CP004387_1_770591_769383

Subsystem: L-lysine biosynthesis I